Cofactor and Prosthetic Group Biosynthesis in Asaia bogorensis NBRC 16594
Subsystem of KBase model GCF_001547995.1, a genome-scale metabolic model of Asaia bogorensis NBRC 16594. It holds 6 reactions and 8 genes.
The model file names no subsystems; reactions are grouped by the subsystem or pathway that their identifiers have in BiGG, VMH, KEGG or MetaCyc, so a group may be only a fragment of its pathway.

- S-Adenosyl-L-methionine + S + Dethiobiotin → L-Methionine + H+ + BIOT + 5'-Deoxyadenosine in the cytosol. Biotin synthase (EC 2.8.1.6), encoded by bioB [Asbog_RS04535].
- NADH + H+ + 2-C-methyl-D-erythritol2-4-cyclodiphosphate → H2O + NAD + 1-Hydroxy-2-methyl-2-butenyl 4-diphosphate in the cytosol. 2C-methyl-D-erythritol 2,4 cyclodiphosphate dehydratase, encoded by ispG [Asbog_RS05735].
- ATP + L-Tyrosine + L-Cysteine + 1-deoxy-D-xylulose5-phosphate → H2O + CO2 + PPi + AMP + L-Alanine + 2 H+ + 4-Methyl-5--2-phosphoethyl-thiazole + 4-Hydroxy-benzylalcohol in the cytosol. thiazole phosphate synthesis, encoded by Asbog_RS06495 and Asbog_RS10865 and Asbog_RS10175 and Asbog_RS10180 and Asbog_RS12920.
- S-Adenosyl-L-methionine + 2 H+ + Cobalt-precorrin 2 ⇌ S-Adenosyl-homocysteine + Cobalt-precorrin 3 in the cytosol. Cobalt-precorrin-2 C(20)-methyltransferase (EC 2.1.1.151), encoded by Asbog_RS11880.
- H2O + NAD + AIR → NADH + 2 Formate + 4 H+ + 4-Amino-5-phosphomethyl-2-methylpyrimidine in the cytosol. 4-amino-2-methyl-5-phosphomethylpyrimidine synthetase, no gene assigned.
- S-Adenosyl-L-methionine + 2-Demethylmenaquinone 8 → S-Adenosyl-homocysteine + H+ + Menaquinone 8 in the cytosol. S-adenosylmethione:2-demethylmenaquinone methyltransferase, no gene assigned.